Ether lipid metabolism in Staphylococcus aureus (strain MW2)
Subsystem of Path2Models BMID000000140984, a genome-scale metabolic model of Staphylococcus aureus (strain MW2). It holds 2 reactions and 1 gene.
The model assigns no subsystems; reactions are grouped by the KEGG pathway of their KEGG reaction, so a group may be only a fragment of its pathway. Arrows are two-way because the pipeline did not curate directions.

1. Plasmenylethanolamine ethanolamine phosphohydrolase (MNXR17265_i), EC 3.1.4.3
   H(+) + phosphoethanolamine + 1-O-(alk-1-enyl)-2-O-acylglycerol <-> 1-(alk-1-enyl)-2-acyl-sn-glycero-3-phosphoethanolamine + H2O  (intracellular)
   Genes: MW1940
   KEGG R07381

2. R07384 (MNXR17268_i), EC 2.7.8.1
   H(+) + 1-(alk-1-enyl)-2-acyl-sn-glycero-3-phosphoethanolamine + CMP <-> 1-O-(alk-1-enyl)-2-O-acylglycerol + CDP-ethanolamine(1-)  (intracellular)
   Genes: MW1940
   KEGG R07384